AGORA2 Bacillus cereus VDM006: Aminobenzoate degradation
Organism: Bacillus cereus VDM006
7 reactions and 20 genes.

1. 4 hydroxybenzoate carboxy lyase phenol forming
   4-hydroxybenzoate + H+ <=> CO2 + Phenol  (cytosol)
   Genes: WP_016116394.1 or KOW_RS21875
   MetaNetX MNXR7063

2. 4-Nitrophenyl phosphate phosphohydrolase, EC 3.1.3.1, 3.1.3.2, 3.1.3.41
   4-nitrophenyl phosphate(2-) + H2O => H+ + phosphate + 4-Hydroxynitrobenzene, p-Nitrophenol  (cytosol)
   Genes: WP_016113366.1 or WP_016114592.1 or WP_016112437.1 or WP_033671108.1 or WP_016116811.1 or KOW_RS03525 or WP_016132365.1 or WP_016131407.1 or KOW_RS21900 or WP_016132053.1 or WP_016115129.1 or WP_016113735.1 or KOW_RS14560 or WP_016113231.1
   MetaNetX MNXR6332

3. 4-aminobenzoate,NADPH:oxygen oxidoreductase (1-hydroxylating, decarboxylating)
   4-Aminobenzoate + 2 H+ + NADPH + O2 => 4-Aminophenol + CO2 + H2O + NADP+  (cytosol)
   Genes: KOW_RS09935

4. 4-aminobenzoate,NADH:oxygen oxidoreductase (1-hydroxylating, decarboxylating)
   4-Aminobenzoate + 2 H+ + NADH + O2 => 4-Aminophenol + CO2 + H2O + NAD+  (cytosol)
   Genes: KOW_RS09935

5. Acylamide aminohydrolase, EC 3.5.1.4
   Benzamide + H2O => benzoate + Ammonium  (cytosol)
   Genes: KOW_RS20370
   MetaNetX MNXR93869

6. Digallate acylhydrolase
   Digallate + H2O <=> 2 Gallate + H+  (cytosol)
   Genes: WP_033671325.1

7. mandelamide hydrolase
   H2O + (R)-Mandelamide <=> Ammonium + (R)-Mandelate  (cytosol)
   Genes: WP_016115062.1

Genes: WP_016116394.1, KOW_RS21875, WP_016113366.1, WP_016114592.1, WP_016112437.1, WP_033671108.1, WP_016116811.1, KOW_RS03525, WP_016132365.1, WP_016131407.1, KOW_RS21900, WP_016132053.1, WP_016115129.1, WP_016113735.1, KOW_RS14560, WP_016113231.1, KOW_RS09935, KOW_RS20370, WP_033671325.1, WP_016115062.1